Pentose and glucuronate interconversions in Enterococcus faecium UAA715
Subsystem of AGORA2 Enterococcus faecium UAA715, a genome-scale metabolic model of Enterococcus faecium UAA715, version 2.01. It holds 11 reactions and 11 genes.

- L-arabinitol + NADP+ <-> L-arabinose + H+ + NADPH in the cytosol. L-arabinitol:NADP oxidoreductase (EC 1.1.1.21), encoded by SIY_RS08500. MetaNetX MNXR757.
- L-arabinose <-> L-Ribulose in the cytosol. L-arabinose isomerase (EC 5.3.1.4), encoded by SIY_RS06045. MetaNetX MNXR5440.
- D-glucuronate <-> D-Fructuronate in the cytosol. glucuronate isomerase (D-glucuronate) (EC 5.3.1.12), encoded by SIY_RS16580. MetaNetX MNXR2849.
- D-Mannonate + NAD+ <-> D-Fructuronate + H+ + NADH in the cytosol. Mannonate oxidoreductase (EC 1.1.1.57), encoded by SIY_RS06715. MetaNetX MNXR3421.
- D-Galacturonate <-> D-Tagaturonate in the cytosol. glucuronate isomerase (D-galacturonate) (EC 5.3.1.12), encoded by SIY_RS16580. MetaNetX MNXR84894.
- D-Altronate + NAD+ <-> H+ + NADH + D-Tagaturonate in the cytosol. tagaturonate reductase (EC 1.1.1.58), encoded by SIY_RS16590. MetaNetX MNXR4977.
- D-Mannonate -> 2-Dehydro-3-deoxy-D-gluconate + H2O in the cytosol. D-mannonate hydrolyase (EC 4.2.1.8), encoded by SIY_RS06720. MetaNetX MNXR3617.
- 2-Dehydro-3-deoxy-D-gluconate + ATP -> 2-Dehydro-3-deoxy-D-gluconate 6-phosphate + ADP + H+ in the cytosol. 2-dehydro-3-deoxygluconokinase (EC 2.7.1.178, 2.7.1.45), encoded by SIY_RS04705.
- L-Ribulose 5-phosphate <-> L-Xylulose 5-phosphate in the cytosol. L-ribulose-5-phosphate 3-epimerase (EC 5.1.3.22, 5.-.-.-), encoded by 1157454.3.1007_38.peg. MetaNetX MNXR5347.
- L-Ribulose 5-phosphate <-> D-xylulose 5-phosphate(2-) in the cytosol. L-ribulose-phosphate 4-epimerase (EC 5.1.3.4), encoded by SIY_RS08605 or SIY_RS06040. MetaNetX MNXR4588.
- ATP + L-xylulose <-> ADP + H+ + L-Xylulose 1-phosphate in the cytosol. Rhamnulokinase (EC 2.7.1.5), encoded by SIY_RS04670. MetaNetX MNXR73818.

Genes: SIY_RS08500, SIY_RS06045, SIY_RS04705, SIY_RS16580, SIY_RS06715, SIY_RS06720, 1157454.3.1007_38.peg, SIY_RS08605, SIY_RS06040, SIY_RS04670, SIY_RS16590